One subsystem of AGORA2 Enterococcus faecium EnGen0305, a genome-scale metabolic model of Enterococcus faecium EnGen0305, version 2.01: 110 reactions and 8 genes.

reaction | equation | compartment | EC | gene rule | PMID
2-methylpropionyl-ACPmalonyl-[acyl-carrier-protein] C-acyltransferase (decarboxylating) | 2-methylpropionyl-ACP,isobutyryl-ACP + H+ + Malonyl-[acyl-carrier protein] -> 4-methyl-3-oxo-pentanoyl-ACP + acyl carrier protein + CO2 | cytosol | 2.3.1.41 | UK3_RS13915 and UK3_RS13935 | -
4-methyl-3-oxo-pentanoyl-ACPNADP+ oxidoreductase | 4-methyl-3-oxo-pentanoyl-ACP + H+ + NADPH <-> 4-methyl-3-hydroxy-pentanoyl-ACP + NADP+ | cytosol | 1.1.1.100 | UK3_RS04335 or UK3_RS13920 | -
3-methylbutanoyl-ACPmalonyl-[acyl-carrier-protein] C-acyltransferase (decarboxylating) | 3-methylbutanoyl-ACP,isovaleryl-ACP + H+ + Malonyl-[acyl-carrier protein] -> 5-methyl-3-oxo-hexanoyl-ACP + acyl carrier protein + CO2 | cytosol | 2.3.1.41 | UK3_RS13935 and UK3_RS13915 | -
5-methyl-3-oxo-hexanoyl-ACPNADP+ oxidoreductase | 5-methyl-3-oxo-hexanoyl-ACP + H+ + NADPH <-> 5-methyl-3-hydroxy-hexanoyl-ACP + NADP+ | cytosol | 1.1.1.100 | UK3_RS13920 or UK3_RS04335 | -
5-methyl-3-hydroxy-hexanoyl-ACP hydro-lyase | 5-methyl-3-hydroxy-hexanoyl-ACP -> 5-methyl-trans-hex-2-enoyl-ACP + H2O | cytosol | 4.2.1.59 | - | -
5-methyl-trans-hex-2-enoyl-ACPNAD+ oxidoreductase (A-specific) | 5-methyl-trans-hex-2-enoyl-ACP + H+ + NADH -> 5-methyl-hexanoyl-ACP + NAD+ | cytosol | 1.3.1.9 | UK3_RS06565 | -
5-methyl-hexanoyl-ACPmalonyl-[acyl-carrier-protein] C-acyltransferase (decarboxylating) | 5-methyl-hexanoyl-ACP + H+ + Malonyl-[acyl-carrier protein] -> 7-methyl-3-oxo-octanoyl-ACP + acyl carrier protein + CO2 | cytosol | 2.3.1.41 | UK3_RS13935 and UK3_RS13915 | -
7-methyl-3-oxo-octanoyl-ACPNADP+ oxidoreductase | 7-methyl-3-oxo-octanoyl-ACP + H+ + NADPH <-> 7-methyl-3-hydroxy-octanoyl-ACP + NADP+ | cytosol | 1.1.1.100 | UK3_RS13920 or UK3_RS04335 | -
7-methyl-3-hydroxy-octanoyl-ACP hydro-lyase | 7-methyl-3-hydroxy-octanoyl-ACP -> 7-methyl-trans-oct-2-enoyl-ACP + H2O | cytosol | 4.2.1.59 | - | -
7-methyl-trans-oct-2-enoyl-ACPNAD+ oxidoreductase (A-specific) | 7-methyl-trans-oct-2-enoyl-ACP + H+ + NADH -> 7-methyl-octanoyl-ACP + NAD+ | cytosol | 1.3.1.9 | UK3_RS06565 | -
7-methyl-octanoyl-ACPmalonyl-[acyl-carrier-protein] C-acyltransferase (decarboxylating) | 7-methyl-octanoyl-ACP + H+ + Malonyl-[acyl-carrier protein] -> 9-methyl-3-oxo-decanoyl-ACP + acyl carrier protein + CO2 | cytosol | 2.3.1.41 | UK3_RS13915 and UK3_RS13935 | -
9-methyl-3-oxo-decanoyl-ACPNADP+ oxidoreductase | 9-methyl-3-oxo-decanoyl-ACP + H+ + NADPH <-> 9-methyl-3-hydroxy-decanoyl-ACP + NADP+ | cytosol | 1.1.1.100 | UK3_RS13920 or UK3_RS04335 | -
9-methyl-3-hydroxy-decanoyl-ACP hydro-lyase | 9-methyl-3-hydroxy-decanoyl-ACP -> 9-methyl-trans-dec-2-enoyl-ACP + H2O | cytosol | 4.2.1.59 | - | -
9-methyl-trans-dec-2-enoyl-ACPNAD+ oxidoreductase (A-specific) | 9-methyl-trans-dec-2-enoyl-ACP + H+ + NADH -> 9-methyl-decanoyl-ACP + NAD+ | cytosol | 1.3.1.9 | UK3_RS06565 | -
9-methyl-decanoyl-ACPmalonyl-[acyl-carrier-protein] C-acyltransferase (decarboxylating) | 9-methyl-decanoyl-ACP + H+ + Malonyl-[acyl-carrier protein] -> 11-methyl-3-oxo-dodecanoyl-ACP + acyl carrier protein + CO2 | cytosol | 2.3.1.41 | UK3_RS13935 and UK3_RS13915 | -
11-methyl-3-oxo-dodecanoyl-ACPNADP+ oxidoreductase | 11-methyl-3-oxo-dodecanoyl-ACP + H+ + NADPH <-> 11-methyl-3-hydroxy-dodecanoyl-ACP + NADP+ | cytosol | 1.1.1.100 | UK3_RS13920 or UK3_RS04335 | -
11-methyl-3-hydroxy-dodecanoyl-ACP hydro-lyase | 11-methyl-3-hydroxy-dodecanoyl-ACP -> 11-methyl-trans-dodec-2-enoyl-ACP + H2O | cytosol | 4.2.1.59 | - | -
11-methyl-trans-dodec-2-enoyl-ACPNAD+ oxidoreductase (A-specific) | 11-methyl-trans-dodec-2-enoyl-ACP + H+ + NADH -> 11-methyl-dodecanoyl-ACP + NAD+ | cytosol | 1.3.1.9 | UK3_RS06565 | -
11-methyl-dodecanoyl-ACPmalonyl-[acyl-carrier-protein] C-acyltransferase (decarboxylating) | 11-methyl-dodecanoyl-ACP + H+ + Malonyl-[acyl-carrier protein] -> 13-methyl-3-oxo-tetra-decanoyl-ACP + acyl carrier protein + CO2 | cytosol | 2.3.1.41 | UK3_RS13915 and UK3_RS13935 | -
13-methyl-3-oxo-tetra-decanoyl-ACPNADP+ oxidoreductase | 13-methyl-3-oxo-tetra-decanoyl-ACP + H+ + NADPH <-> 13-methyl-3-hydroxy-tetra-decanoyl-ACP + NADP+ | cytosol | 1.1.1.100 | UK3_RS04335 or UK3_RS13920 | -
13-methyl-3-hydroxy-tetra-decanoyl-ACP hydro-lyase | 13-methyl-3-hydroxy-tetra-decanoyl-ACP -> 13-methyl-trans-tetra-dec-2-enoyl-ACP + H2O | cytosol | 4.2.1.59 | - | -
13-methyl-trans-tetra-dec-2-enoyl-ACPNAD+ oxidoreductase (A-specific) | 13-methyl-trans-tetra-dec-2-enoyl-ACP + H+ + NADH -> 13-methyl-tetra-decanoyl-ACP + NAD+ | cytosol | 1.3.1.9 | UK3_RS06565 | -
13-methyl-tetra-decanoyl-ACPmalonyl-[acyl-carrier-protein] C-acyltransferase (decarboxylating) | 13-methyl-tetra-decanoyl-ACP + H+ + Malonyl-[acyl-carrier protein] -> 15-methyl-3-oxo-hexa-decanoyl-ACP + acyl carrier protein + CO2 | cytosol | 2.3.1.41 | UK3_RS13915 and UK3_RS13935 | -
15-methyl-3-oxo-hexa-decanoyl-ACPNADP+ oxidoreductase | 15-methyl-3-oxo-hexa-decanoyl-ACP + H+ + NADPH <-> 15-methyl-3-hydroxy-hexa-decanoyl-ACP + NADP+ | cytosol | 1.1.1.100 | UK3_RS13920 or UK3_RS04335 | -
15-methyl-3-hydroxy-hexa-decanoyl-ACP hydro-lyase | 15-methyl-3-hydroxy-hexa-decanoyl-ACP -> 15-methyl-trans-hexa-dec-2-enoyl-ACP + H2O | cytosol | 4.2.1.59 | - | -
15-methyl-trans-hexa-dec-2-enoyl-ACPNAD+ oxidoreductase (A-specific) | 15-methyl-trans-hexa-dec-2-enoyl-ACP + H+ + NADH -> 15-methyl-hexa-decanoyl-ACP + NAD+ | cytosol | 1.3.1.9 | UK3_RS06565 | -
4-methyl-3-oxo-hexanoyl-ACPmalonyl-[acyl-carrier-protein] C-acyltransferase (decarboxylating) | 2-methylbutanoyl-ACP,2-methylbutyryl-ACP + H+ + Malonyl-[acyl-carrier protein] -> 4-methyl-3-oxo-hexanoyl-ACP + acyl carrier protein + CO2 | cytosol | 2.3.1.41 | UK3_RS13935 and UK3_RS13915 | -
4-methyl-3-oxo-hexanoyl-ACPNADP+ oxidoreductase | 4-methyl-3-oxo-hexanoyl-ACP + H+ + NADPH <-> 4-methyl-3-hydroxy-hexanoyl-ACP + NADP+ | cytosol | 1.1.1.100 | UK3_RS04335 or UK3_RS13920 | -
4-methyl-3-hydroxy-hexanoyl-ACP hydro-lyase | 4-methyl-3-hydroxy-hexanoyl-ACP -> 4-methyl-trans-hex-2-enoyl-ACP + H2O | cytosol | 4.2.1.59 | - | -
4-methyl-trans-hex-2-enoyl-ACPNAD+ oxidoreductase (A-specific) | 4-methyl-trans-hex-2-enoyl-ACP + H+ + NADH -> 4-methyl-hexanoyl-ACP + NAD+ | cytosol | 1.3.1.9 | UK3_RS06565 | -
4-methyl-hexanoyl-ACPmalonyl-[acyl-carrier-protein] C-acyltransferase (decarboxylating) | 4-methyl-hexanoyl-ACP + H+ + Malonyl-[acyl-carrier protein] -> 6-methyl-3-oxo-octanoyl-ACP + acyl carrier protein + CO2 | cytosol | 2.3.1.41 | UK3_RS13915 and UK3_RS13935 | -
6-methyl-3-oxo-octanoyl-ACPNADP+ oxidoreductase | 6-methyl-3-oxo-octanoyl-ACP + H+ + NADPH <-> 6-methyl-3-hydroxy-octanoyl-ACP + NADP+ | cytosol | 1.1.1.100 | UK3_RS13920 or UK3_RS04335 | -
6-methyl-3-hydroxy-octanoyl-ACP hydro-lyase | 6-methyl-3-hydroxy-octanoyl-ACP -> 6-methyl-trans-oct-2-enoyl-ACP + H2O | cytosol | 4.2.1.59 | - | -
6-methyl-trans-oct-2-enoyl-ACPNAD+ oxidoreductase (A-specific) | 6-methyl-trans-oct-2-enoyl-ACP + H+ + NADH -> 6-methyl-octanoyl-ACP + NAD+ | cytosol | 1.3.1.9 | UK3_RS06565 | -
6-methyl-octanoyl-ACPmalonyl-[acyl-carrier-protein] C-acyltransferase (decarboxylating) | 6-methyl-octanoyl-ACP + H+ + Malonyl-[acyl-carrier protein] -> 8-methyl-3-oxo-decanoyl-ACP + acyl carrier protein + CO2 | cytosol | 2.3.1.41 | UK3_RS13915 and UK3_RS13935 | -
8-methyl-3-oxo-decanoyl-ACPNADP+ oxidoreductase | 8-methyl-3-oxo-decanoyl-ACP + H+ + NADPH <-> 8-methyl-3-hydroxy-decanoyl-ACP + NADP+ | cytosol | 1.1.1.100 | UK3_RS13920 or UK3_RS04335 | -
8-methyl-3-hydroxy-decanoyl-ACP hydro-lyase | 8-methyl-3-hydroxy-decanoyl-ACP -> 8-methyl-trans-dec-2-enoyl-ACP + H2O | cytosol | 4.2.1.59 | - | -
8-methyl-trans-dec-2-enoyl-ACPNAD+ oxidoreductase (A-specific) | 8-methyl-trans-dec-2-enoyl-ACP + H+ + NADH -> 8-methyl-decanoyl-ACP + NAD+ | cytosol | 1.3.1.9 | UK3_RS06565 | -
8-methyl-decanoyl-ACPmalonyl-[acyl-carrier-protein] C-acyltransferase (decarboxylating) | 8-methyl-decanoyl-ACP + H+ + Malonyl-[acyl-carrier protein] -> 10-methyl-3-oxo-dodecanoyl-ACP + acyl carrier protein + CO2 | cytosol | 2.3.1.41 | UK3_RS13915 and UK3_RS13935 | -
10-methyl-3-oxo-dodecanoyl-ACPNADP+ oxidoreductase | 10-methyl-3-oxo-dodecanoyl-ACP + H+ + NADPH <-> 10-methyl-3-hydroxy-dodecanoyl-ACP + NADP+ | cytosol | 1.1.1.100 | UK3_RS04335 or UK3_RS13920 | -
10-methyl-3-hydroxy-dodecanoyl-ACP hydro-lyase | 10-methyl-3-hydroxy-dodecanoyl-ACP -> 10-methyl-trans-dodec-2-enoyl-ACP + H2O | cytosol | 4.2.1.59 | - | -
10-methyl-trans-dodec-2-enoyl-ACPNAD+ oxidoreductase (A-specific) | 10-methyl-trans-dodec-2-enoyl-ACP + H+ + NADH -> 10-methyl-dodecanoyl-ACP + NAD+ | cytosol | 1.3.1.9 | UK3_RS06565 | -
10-methyl-dodecanoyl-ACPmalonyl-[acyl-carrier-protein] C-acyltransferase (decarboxylating) | 10-methyl-dodecanoyl-ACP + H+ + Malonyl-[acyl-carrier protein] -> 12-methyl-3-oxo-tetra-decanoyl-ACP + acyl carrier protein + CO2 | cytosol | 2.3.1.41 | UK3_RS13915 and UK3_RS13935 | -
12-methyl-3-oxo-tetra-decanoyl-ACPNADP+ oxidoreductase | 12-methyl-3-oxo-tetra-decanoyl-ACP + H+ + NADPH <-> 12-methyl-3-hydroxy-tetra-decanoyl-ACP + NADP+ | cytosol | 1.1.1.100 | UK3_RS13920 or UK3_RS04335 | -
12-methyl-3-hydroxy-tetra-decanoyl-ACP hydro-lyase | 12-methyl-3-hydroxy-tetra-decanoyl-ACP -> 12-methyl-trans-tetra-dec-2-enoyl-ACP + H2O | cytosol | 4.2.1.59 | - | -
12-methyl-trans-tetra-dec-2-enoyl-ACPNAD+ oxidoreductase (A-specific) | 12-methyl-trans-tetra-dec-2-enoyl-ACP + H+ + NADH -> 12-methyl-tetra-decanoyl-ACP + NAD+ | cytosol | 1.3.1.9 | UK3_RS06565 | -
12-methyl-tetra-decanoyl-ACPmalonyl-[acyl-carrier-protein] C-acyltransferase (decarboxylating) | 12-methyl-tetra-decanoyl-ACP + H+ + Malonyl-[acyl-carrier protein] -> 14-methyl-3-oxo-hexa-decanoyl-ACP + acyl carrier protein + CO2 | cytosol | 2.3.1.41 | UK3_RS13915 and UK3_RS13935 | -
14-methyl-3-oxo-hexa-decanoyl-ACPNADP+ oxidoreductase | 14-methyl-3-oxo-hexa-decanoyl-ACP + H+ + NADPH <-> 14-methyl-3-hydroxy-hexa-decanoyl-ACP + NADP+ | cytosol | 1.1.1.100 | UK3_RS04335 or UK3_RS13920 | -
14-methyl-3-hydroxy-hexa-decanoyl-ACP hydro-lyase | 14-methyl-3-hydroxy-hexa-decanoyl-ACP -> 14-methyl-trans-hexa-dec-2-enoyl-ACP + H2O | cytosol | 4.2.1.59 | - | -
14-methyl-trans-hexa-dec-2-enoyl-ACPNAD+ oxidoreductase (A-specific) | 14-methyl-trans-hexa-dec-2-enoyl-ACP + H+ + NADH -> 14-methyl-hexa-decanoyl-ACP + NAD+ | cytosol | 1.3.1.9 | UK3_RS06565 | -
enoyl-[acyl-carrier-protein] reductase (NADH) (n-C10:0) | H+ + NADH + trans-Dec-2-enoyl-[acyl-carrier protein] -> Decanoyl-ACP (n-C10:0ACP) + NAD+ | cytosol | 1.3.1.9 | UK3_RS06565 | -
3-oxoacyl-[acyl-carrier-protein] synthase (n-C12:0) | Decanoyl-ACP (n-C10:0ACP) + H+ + Malonyl-[acyl-carrier protein] -> 3-Oxododecanoyl-[acyl-carrier protein] + acyl carrier protein + CO2 | cytosol | 2.3.1.41 | UK3_RS13915 and UK3_RS13935 | -
3-oxoacyl-[acyl-carrier-protein] reductase (n-C12:0) | 3-Oxododecanoyl-[acyl-carrier protein] + H+ + NADPH <-> (R)-3-Hydroxydodecanoyl-[acyl-carrier protein] + NADP+ | cytosol | 1.1.1.100 | UK3_RS04335 or UK3_RS13920 | -
10-methyl-trans-undec-2-enoyl-ACPNAD+ oxidoreductase (A-specific) | 10-methyl-trans-undec-2-enoyl-ACP + H+ + NADH -> 10-methyl-undecanoyl-ACP + NAD+ | cytosol | 1.3.1.9 | UK3_RS06565 | -
10-methyl-undecanoyl-ACPmalonyl-[acyl-carrier-protein] C-acyltransferase (decarboxylating) | 10-methyl-undecanoyl-ACP + H+ + Malonyl-[acyl-carrier protein] -> 12-methyl-3-oxo-tridecanoyl-ACP + acyl carrier protein + CO2 | cytosol | 2.3.1.41 | UK3_RS13935 and UK3_RS13915 | -
12-methyl-3-oxo-tridecanoyl-ACPNADP+ oxidoreductase | 12-methyl-3-oxo-tridecanoyl-ACP + H+ + NADPH <-> 12-methyl-3-hydroxy-tridecanoyl-ACP + NADP+ | cytosol | 1.1.1.100 | UK3_RS04335 or UK3_RS13920 | -
enoyl-[acyl-carrier-protein] reductase (NADH) (n-C12:0) | H+ + NADH + trans-Dodec-2-enoyl-[acyl-carrier protein] -> Dodecanoyl-ACP (n-C12:0ACP) + NAD+ | cytosol | 1.3.1.9 | UK3_RS06565 | -
3-oxoacyl-[acyl-carrier-protein] synthase (n-C14:0) | Dodecanoyl-ACP (n-C12:0ACP) + H+ + Malonyl-[acyl-carrier protein] -> 3-Oxotetradecanoyl-[acyl-carrier protein] + acyl carrier protein + CO2 | cytosol | 2.3.1.41 | UK3_RS13935 and UK3_RS13915 | -
3-oxoacyl-[acyl-carrier-protein] reductase (n-C14:0) | 3-Oxotetradecanoyl-[acyl-carrier protein] + H+ + NADPH <-> (R)-3-Hydroxytetradecanoyl-[acyl-carrier protein] + NADP+ | cytosol | 1.1.1.100 | UK3_RS04335 or UK3_RS13920 | -
12-methyl-trans-tridec-2-enoyl-ACPNAD+ oxidoreductase (A-specific) | 12-methyl-trans-tridec-2-enoyl-ACP + H+ + NADH -> 12-methyl-tridecanoyl-ACP + NAD+ | cytosol | 1.3.1.9 | UK3_RS06565 | -
12-methyl-tridecanoyl-ACPmalonyl-[acyl-carrier-protein] C-acyltransferase (decarboxylating) | 12-methyl-tridecanoyl-ACP + H+ + Malonyl-[acyl-carrier protein] -> 14-methyl-3-oxo-pentadecanoyl-ACP + acyl carrier protein + CO2 | cytosol | 2.3.1.41 | UK3_RS13935 and UK3_RS13915 | -
14-methyl-3-oxo-pentadecanoyl-ACPNADP+ oxidoreductase | 14-methyl-3-oxo-pentadecanoyl-ACP + H+ + NADPH <-> 14-methyl-3-hydroxy-pentadecanoyl-ACP + NADP+ | cytosol | 1.1.1.100 | UK3_RS04335 or UK3_RS13920 | -
enoyl-[acyl-carrier-protein] reductase (NADH) (n-C14:0) | H+ + NADH + trans-Tetradec-2-enoyl-[acyl-carrier protein] -> Myristoyl-ACP (n-C14:0ACP) + NAD+ | cytosol | 1.3.1.9 | UK3_RS06565 | -
3-oxoacyl-[acyl-carrier-protein] synthase (n-C16:0) | H+ + Malonyl-[acyl-carrier protein] + Myristoyl-ACP (n-C14:0ACP) -> 3-Oxohexadecanoyl-[acyl-carrier protein] + acyl carrier protein + CO2 | cytosol | 2.3.1.41 | UK3_RS13915 and UK3_RS13935 | -
3-oxoacyl-[acyl-carrier-protein] reductase (n-C16:0) | 3-Oxohexadecanoyl-[acyl-carrier protein] + H+ + NADPH <-> R-3-hydroxypalmitoyl-[acyl-carrier protein] + NADP+ | cytosol | 1.1.1.100 | UK3_RS13920 or UK3_RS04335 | -
14-methyl-trans-pentadec-2-enoyl-ACPNAD+ oxidoreductase (A-specific) | 14-methyl-trans-pentadec-2-enoyl-ACP + H+ + NADH -> 14-methyl-pentadecanoyl-ACP + NAD+ | cytosol | 1.3.1.9 | UK3_RS06565 | -
enoyl-[acyl-carrier-protein] reductase (NADH) (n-C16:0) | H+ + NADH + trans-Hexadec-2-enoyl-[acyl-carrier protein] -> NAD+ + Palmitoyl-ACP (n-C16:0ACP) | cytosol | 1.3.1.9 | UK3_RS06565 | -
3-oxoacyl-[acyl-carrier-protein] synthase (n-C18:0) | H+ + Malonyl-[acyl-carrier protein] + Palmitoyl-ACP (n-C16:0ACP) -> 3-Oxooctadecanoyl-[acyl-carrier protein] + acyl carrier protein + CO2 | cytosol | 2.3.1.41 | UK3_RS13915 and UK3_RS13935 | -
3-oxoacyl-[acyl-carrier-protein] reductase (n-C18:0) | 3-Oxooctadecanoyl-[acyl-carrier protein] + H+ + NADPH <-> (R)-3-Hydroxyoctadecanoyl-[acyl-carrier protein] + NADP+ | cytosol | 1.1.1.100 | UK3_RS13920 or UK3_RS04335 | -
enoyl-[acyl-carrier-protein] reductase (NADH) (n-C18:0) | H+ + NADH + trans-octadec-2-enoyl-[acyl-carrier protein] -> NAD+ + Octadecanoyl-ACP (n-C18:0ACP) | cytosol | 1.3.1.9 | UK3_RS06565 | -
enoyl-[acyl-carrier-protein] reductase (NADH) (n-C4:0) | But-2-enoyl-[acyl-carrier protein] + H+ + NADH -> Butyryl-ACP (n-C4:0ACP) + NAD+ | cytosol | 1.3.1.9 | UK3_RS06565 | -
3-oxoacyl-[acyl-carrier-protein] synthase (n-C6:0) | Butyryl-ACP (n-C4:0ACP) + H+ + Malonyl-[acyl-carrier protein] -> 3-Oxohexanoyl-[acyl-carrier protein] + acyl carrier protein + CO2 | cytosol | 2.3.1.41 | UK3_RS13935 and UK3_RS13915 | -
3-oxoacyl-[acyl-carrier-protein] reductase (n-C6:0) | 3-Oxohexanoyl-[acyl-carrier protein] + H+ + NADPH <-> (R)-3-Hydroxyhexanoyl-[acyl-carrier protein] + NADP+ | cytosol | 1.1.1.100 | UK3_RS13920 or UK3_RS04335 | -
4-methyl-trans-pent-2-enoyl-ACPNAD+ oxidoreductase (A-specific) | 4-methyl-trans-pent-2-enoyl-ACP + H+ + NADH -> 4-methyl-pentanoyl-ACP + NAD+ | cytosol | 1.3.1.9 | UK3_RS06565 | -
4-methyl-pentanoyl-ACPmalonyl-[acyl-carrier-protein] C-acyltransferase (decarboxylating) | 4-methyl-pentanoyl-ACP + H+ + Malonyl-[acyl-carrier protein] -> 6-methyl-3-oxo-heptanoyl-ACP + acyl carrier protein + CO2 | cytosol | 2.3.1.41 | UK3_RS13915 and UK3_RS13935 | -
6-methyl-3-oxo-heptanoyl-ACPNADP+ oxidoreductase | 6-methyl-3-oxo-heptanoyl-ACP + H+ + NADPH <-> 6-methyl-3-hydroxy-heptanoyl-ACP + NADP+ | cytosol | 1.1.1.100 | UK3_RS04335 or UK3_RS13920 | -
enoyl-[acyl-carrier-protein] reductase (NADH) (n-C6:0) | H+ + NADH + trans-Hex-2-enoyl-[acyl-carrier protein] -> Hexanoyl-ACP (n-C6:0ACP) + NAD+ | cytosol | 1.3.1.9 | UK3_RS06565 | -
3-oxoacyl-[acyl-carrier-protein] synthase (n-C8:0) | H+ + Hexanoyl-ACP (n-C6:0ACP) + Malonyl-[acyl-carrier protein] -> 3-Oxooctanoyl-[acyl-carrier protein] + acyl carrier protein + CO2 | cytosol | 2.3.1.41 | UK3_RS13935 and UK3_RS13915 | -
3-oxoacyl-[acyl-carrier-protein] reductase (n-C8:0) | 3-Oxooctanoyl-[acyl-carrier protein] + H+ + NADPH <-> (R)-3-Hydroxyoctanoyl-[acyl-carrier protein] + NADP+ | cytosol | 1.1.1.100 | UK3_RS04335 or UK3_RS13920 | -
6-methyl-trans-hept-2-enoyl-ACPNAD+ oxidoreductase (A-specific) | 6-methyl-trans-hept-2-enoyl-ACP + H+ + NADH -> 6-methyl-heptanoyl-ACP + NAD+ | cytosol | 1.3.1.9 | UK3_RS06565 | -
6-methyl-heptanoyl-ACPmalonyl-[acyl-carrier-protein] C-acyltransferase (decarboxylating) | 6-methyl-heptanoyl-ACP + H+ + Malonyl-[acyl-carrier protein] -> 8-methyl-3-oxo-nonanoyl-ACP + acyl carrier protein + CO2 | cytosol | 2.3.1.41 | UK3_RS13915 and UK3_RS13935 | -
8-methyl-3-oxo-nonanoyl-ACPNADP+ oxidoreductase | 8-methyl-3-oxo-nonanoyl-ACP + H+ + NADPH <-> 8-methyl-3-hydroxy-nonanoyl-ACP + NADP+ | cytosol | 1.1.1.100 | UK3_RS04335 or UK3_RS13920 | -
enoyl-[acyl-carrier-protein] reductase (NADH) (n-C8:0) | H+ + NADH + trans-Oct-2-enoyl-[acyl-carrier protein] -> NAD+ + Octanoyl-ACP (n-C8:0ACP) | cytosol | 1.3.1.9 | UK3_RS06565 | -
3-oxoacyl-[acyl-carrier-protein] synthase (n-C10:0) | H+ + Malonyl-[acyl-carrier protein] + Octanoyl-ACP (n-C8:0ACP) -> 3-Oxodecanoyl-[acyl-carrier protein] + acyl carrier protein + CO2 | cytosol | 2.3.1.41 | UK3_RS13915 and UK3_RS13935 | -
3-oxoacyl-[acyl-carrier-protein] reductase (n-C10:0) | 3-Oxodecanoyl-[acyl-carrier protein] + H+ + NADPH <-> (R)-3-Hydroxydecanoyl-[acyl-carrier protein] + NADP+ | cytosol | 1.1.1.100 | UK3_RS04335 or UK3_RS13920 | -
8-methyl-trans-non-2-enoyl-ACPNAD+ oxidoreductase (A-specific) | 8-methyl-trans-non-2-enoyl-ACP + H+ + NADH -> 8-methyl-nonanoyl-ACP + NAD+ | cytosol | 1.3.1.9 | UK3_RS06565 | -
8-methyl-nonanoyl-ACPmalonyl-[acyl-carrier-protein] C-acyltransferase (decarboxylating) | 8-methyl-nonanoyl-ACP + H+ + Malonyl-[acyl-carrier protein] -> 10-methyl-3-oxo-undecanoyl-ACP + acyl carrier protein + CO2 | cytosol | 2.3.1.41 | UK3_RS13935 and UK3_RS13915 | -
10-methyl-3-oxo-undecanoyl-ACPNADP+ oxidoreductase | 10-methyl-3-oxo-undecanoyl-ACP + H+ + NADPH <-> 10-methyl-3-hydroxy-undecanoyl-ACP + NADP+ | cytosol | 1.1.1.100 | UK3_RS13920 or UK3_RS04335 | -
3-hydroxyacyl-CoA dehydratase (3-hydroxybutanoyl-CoA) | (S)-3-hydroxybutanoyl-CoA(4-) <-> crotonoyl-CoA(4-) + H2O | cytosol | 4.2.1.17 | WP_002291977.1 | -
3-hydroxyacyl-CoA dehydratase (3-hydroxyisobutyryl-CoA) | 2-Methylprop-2-enoyl-CoA + H2O -> (S)-3-Hydroxyisobutyryl-CoA | cytosol | 4.2.1.17 | WP_002291977.1 | -
3-hydroxyacyl-CoA dehydratase (3-hydroxyoctanoyl-CoA) | (S)-3-Hydroxyoctanoyl-CoA <-> H2O + trans-Oct-2-enoyl-CoA | cytosol | 4.2.1.17 | WP_002291977.1 | -
3-hydroxyacyl-CoA dehydratase (3-hydroxydecanoyl-CoA) | (S)-3-Hydroxydecanoyl-CoA <-> trans-Dec-2-enoyl-CoA + H2O | cytosol | 4.2.1.17 | WP_002291977.1 | -
3-hydroxyacyl-CoA dehydratase (3-hydroxydodecanoyl-CoA) | (S)-3-Hydroxydodecanoyl-CoA <-> trans-Dodec-2-enoyl-CoA + H2O | cytosol | 4.2.1.17 | WP_002291977.1 | -
3-hydroxyacyl-CoA dehydratase (3-hydroxytetradecanoyl-CoA) | (S)-3-Hydroxytetradecanoyl-CoA <-> H2O + trans-Tetradec-2-enoyl-CoA | cytosol | 4.2.1.17 | WP_002291977.1 | -
3-hydroxyacyl-CoA dehydratase (3-hydroxyhexadecanoyl-CoA) | (S)-3-Hydroxyhexadecanoyl-CoA <-> H2O + trans-Hexadec-2-enoyl-CoA | cytosol | 4.2.1.17 | WP_002291977.1 | -
2-Methylprop-2-enoyl-CoA (2-Methylbut-2-enoyl-CoA) | 2-methylcrotonoyl-CoA(4-) + H2O <-> (2S,3S)-3-hydroxy-2-methylbutanoyl-CoA(4-) | cytosol | 4.2.1.17 | WP_002291977.1 | -
Fatty-Acid- Coenzyme A Ligase (Tetradecanoate) | ATP + CoA + tetradecanoate (n-C14:0) -> AMP + Diphosphate + Tetradecanoyl-CoA (n-C14:0CoA) | cytosol | 6.2.1.3 | UK3_RS05995 | -
C160 Fatty Acid Activation | ATP + CoA + Hexadecanoate (n-C16:0) -> AMP + Palmitoyl-CoA (n-C16:0CoA) + Diphosphate | cytosol | 6.2.1.3 | UK3_RS05995 | -
Fatty-Acid- Coenzyme A Ligase (Hexadecenoate) | ATP + CoA + Hexadecenoate (n-C16:1) <-> AMP + Hexadecenoyl-CoA (n-C16:1CoA) + Diphosphate | cytosol | - | UK3_RS05995 | -
C180 Fatty Acid Activation | ATP + CoA + octadecanoate (n-C18:0) -> AMP + Diphosphate + Stearoyl-CoA (n-C18:0CoA) | cytosol | 6.2.1.3 | UK3_RS05995 | -
C181 Fatty Acid Activation | ATP + CoA + octadecenoate (n-C18:1) -> AMP + Octadecenoyl-CoA (n-C18:1CoA) + Diphosphate | cytosol | 6.2.1.3 | UK3_RS05995 | -
fatty-acid--CoA ligase (ANTEISO15) | ATP + CoA + Fatty acid (Anteiso-C15:0) <-> fa4coa,Anteiso-C15:0 CoA Anteisopentadecanoyl-CoA + AMP + Diphosphate | cytosol | 6.2.1.3 | UK3_RS05995 | -
fatty-acid--CoA ligase (ANTEISO17) | ATP + CoA + Fatty acid (Anteiso-C17:0) <-> fa12coa,Anteiso-C17:0 CoA Anteisoheptadecanoyl-CoA + AMP + Diphosphate | cytosol | 6.2.1.3 | UK3_RS05995 | -
fatty-acid--CoA ligase (ISO14) | ATP + CoA + Fatty acid (Iso-C14:0) <-> AMP + fa1coa,Iso-C14:0 CoA Isotetradecanoyl-CoA + Diphosphate | cytosol | 6.2.1.3 | UK3_RS05995 | -
fatty-acid--CoA ligase (ISO15) | ATP + CoA + Fatty acid (Iso-C15:0) <-> AMP + fa3coa,Iso-C15:0 CoA Isopentadecanoyl-CoA + Diphosphate | cytosol | 6.2.1.3 | UK3_RS05995 | -
fatty-acid--CoA ligase (ISO16) | ATP + CoA + Fatty acid (iso-C16:0) <-> AMP + fa6coa,Iso-C16:0 CoA Isohexadecanoyl-CoA + Diphosphate | cytosol | 6.2.1.3 | UK3_RS05995 | -
fatty-acid--CoA ligase (ISO17) | ATP + CoA + Fatty acid (Iso-C17:0) <-> AMP + fa11coa, Iso-C17:0 CoA Isoheptadecanoyl-CoA + Diphosphate | cytosol | 6.2.1.3 | UK3_RS05995 | -
beta-ketoacyl-ACP synthase | Acetyl-ACP + H+ + Malonyl-[acyl-carrier protein] -> acyl carrier protein + Acetoacetyl-ACP + CO2 | cytosol | 2.3.1.41 | UK3_RS13935 and UK3_RS13915 | -
3-oxoacyl-[acyl-carrier-protein] reductase (n-C4:0) | Acetoacetyl-ACP + H+ + NADPH <-> (3R)-3-Hydroxyacyl-[acyl-carrier protein] + NADP+ | cytosol | 1.1.1.100 | UK3_RS13920 or UK3_RS04335 | -
Palmitoyl Coenzyme A Hydrolase | arachidyl coenzyme A + H2O <-> arachidate + CoA + H+ | cytosol | - | WP_002289317.1 | -

Genes: UK3_RS04335, UK3_RS13920, UK3_RS13915, UK3_RS13935, UK3_RS06565, WP_002291977.1, UK3_RS05995, WP_002289317.1

Subsystem: Fatty acid synthesis